One subsystem of 698951.3 (emmamglass/Gardnerella_Pangenome), a genome-scale metabolic model of Gardnerella vaginalis 75712: 9 reactions and 8 genes.
The model file names no subsystems; reactions are grouped by the subsystem or pathway that their identifiers have in BiGG, VMH, KEGG or MetaCyc, so a group may be only a fragment of its pathway.
Identifiers like gvg:HMPREF0421_20627 are KEGG genes, often of other species, which seem to stand in for this genome's matching genes.

1. rxn02485
   Toxopyrimidine → AIR  (cytosol)
   Genes: gvg:HMPREF0421_20627

2. glycine oxidase, EC 1.4.3.19
   Glycine → Iminoglycine + 2 H+  (cytosol)
   Genes: gvh:HMPREF9231_1298

3. Hydroxyethylthiazole Kinase, EC 2.7.1.50
   4-Methyl-5--2-hydroxyethyl-thiazole + ATP ⇌ 4-Methyl-5--2-phosphoethyl-thiazole + ADP + H+  (cytosol)
   Genes: gvg:HMPREF0421_20554 or gvh:HMPREF9231_0090

4. Hydroxymethylpyrimidine Kinase (Phosphorylating), EC 2.7.1.49
   ATP + Toxopyrimidine ⇌ ADP + H+ + 4-Amino-5-phosphomethyl-2-methylpyrimidine  (cytosol)
   Genes: gvg:HMPREF0421_20209

5. Hydroxymethylpyrimidine Phosphokinase, EC 2.7.4.7
   4-Amino-5-phosphomethyl-2-methylpyrimidine + ATP ⇌ 4-Amino-2-methyl-5-diphosphomethylpyrimidine + ADP  (cytosol)
   Genes: gvg:HMPREF0421_20209

6. Thiamin Hydrolase, EC 3.5.99.2
   Toxopyrimidine + 4-Methyl-5--2-hydroxyethyl-thiazole → H2O + Thiamin  (cytosol)
   Genes: gvg:HMPREF0421_21010

7. Thiamine Pyrophosphokinase, EC 2.7.6.2
   Thiamin + ATP ⇌ AMP + TPP + H+  (cytosol)
   Genes: gvg:HMPREF0421_21167

8. Thiamin Diphosphate Phosphohydrolase, EC 3.6.1.15
   H2O + TPP ⇌ Phosphate + H+ + Thiamine phosphate  (cytosol)
   Genes: psuu:Psuf_007680

9. Rxnqt-4191.D, EC 3.1.3.-, 3.1.3.100, 3.1.3.2
   Thiamine phosphate + H2O → Phosphate + H+ + Thiamin  (cytosol)
   Genes: psuu:Psuf_007680

Genes: gvg:HMPREF0421_21167, gvg:HMPREF0421_20627, gvh:HMPREF9231_1298, gvg:HMPREF0421_20554, gvh:HMPREF9231_0090, gvg:HMPREF0421_20209, gvg:HMPREF0421_21010, psuu:Psuf_007680

Subsystem: Thiamine metabolism